One subsystem of Leptolyngbya_sp.O-77 (paromita98/RECONSTRUCTION-OF-GENOME-SCALE-METABOLIC-MODEL), a genome-scale metabolic model of an organism or community that the file does not name: 17 reactions and 9 genes.

- NAD + L-Malate ⇌ H+ + NADH + Oxaloacetate in the cytosol. (S)-malate:NAD+ oxidoreductase (EC 1.1.1.37), encoded by NZ_AP017367_1_4465484_4464633. KEGG R00342; MetaNetX MNXR101439.
- 2-Oxoglutarate + L-Aspartate ⇌ L-Glutamate + Oxaloacetate in the cytosol. L-Aspartate:2-oxoglutarate aminotransferase (EC 2.6.1.1), encoded by NZ_AP017367_1_1030362_1029211. KEGG R00355; MetaNetX MNXR96079.
- 2-Oxoglutarate + L-Phenylalanine ⇌ L-Glutamate + Phenylpyruvate in the cytosol. L-Phenylalanine:2-oxoglutarate aminotransferase (EC 2.6.1.1, 2.6.1.57, 2.6.1.27), encoded by NZ_AP017367_1_1030362_1029211 or NZ_AP017367_1_4654066_4652891 or NZ_AP017367_1_504158_505339. MetaNetX MNXR102631.
- 2-Oxoglutarate + L-Tyrosine ⇌ L-Glutamate + p-hydroxyphenylpyruvate in the cytosol. L-Tyrosine:2-oxoglutarate aminotransferase (EC 2.6.1.1), encoded by NZ_AP017367_1_1030362_1029211 or NZ_AP017367_1_4654066_4652891 or NZ_AP017367_1_504158_505339. KEGG R00734; MetaNetX MNXR105000.
- 2-Oxoglutarate + L-Cysteine ⇌ L-Glutamate + Mercaptopyruvate in the cytosol. L-Cysteine:2-oxoglutarate aminotransferase (EC 2.6.1.1), encoded by NZ_AP017367_1_1030362_1029211 or NZ_AP017367_1_2435402_2436535. KEGG R00895, R00896; MetaNetX MNXR96990.
- 2-Oxoglutarate + L-Cysteate ⇌ L-Glutamate + 3-Sulfopyruvate in the cytosol. L-Cysteate:2-oxoglutarate aminotransferase (EC 2.6.1.1), encoded by NZ_AP017367_1_1030362_1029211. KEGG R02433; MetaNetX MNXR95161.
- 2-Oxoglutarate + 3-Sulfinoalanine ⇌ L-Glutamate + 3-Sulfinopyruvate in the cytosol. 3-Sulfino-L-alanine:2-oxoglutarate aminotransferase (EC 2.6.1.1), encoded by NZ_AP017367_1_1030362_1029211. KEGG R02619; MetaNetX MNXR107620.
- 2-Oxoglutarate + (2S,4R)-2-amino-4-hydroxypentanedioate ⇌ L-Glutamate + (2R)-2-hydroxy-4-oxopentanedioate in the cytosol. L-erythro-4-Hydroxyglutamate:2-oxoglutarate aminotransferase (EC 2.6.1.1), encoded by NZ_AP017367_1_1030362_1029211.
- L-Malate ⇌ H2O + Fumarate in the cytosol. (S)-malate hydro-lyase (fumarate-forming) (EC 4.2.1.2), encoded by NZ_AP017367_1_2391828_2390440. KEGG R01082; MetaNetX MNXR99705.
- Fumarate + Menaquinol 8 → Succinate + Menaquinone 8 in the cytosol. fumarate reductase (EC 1.3.5.1), encoded by NZ_AP017367_1_1812953_1811457.
- ATP + CoA + Succinate ⇌ Phosphate + ADP + Succinyl-CoA in the cytosol. Succinate:CoA ligase (ADP-forming) (EC 6.2.1.5), encoded by NZ_AP017367_1_2642024_2642890. KEGG R00405; MetaNetX MNXR104635.
- Succinate + Ubiquinone-8 → Fumarate + Ubiquinol-8 in the cytosol. fumarate reductase complex (i.e. FRD, involved in anaerobic respiration, repressed in aerobic respiration) (EC 1.3.5.1), encoded by NZ_AP017367_1_2051382_2053028.
- Fumarate + 2-Demethylmenaquinol 8 → Succinate + 2-Demethylmenaquinone 8 in the cytosol. fumarate reductase (EC 1.3.5.1), encoded by NZ_AP017367_1_1812953_1811457.
- Succinate + Ubiquinone-6 → Fumarate + Ubiquinol-6 in the cytosol. Succinic dehydrogenase (EC 1.3.5.1), encoded by NZ_AP017367_1_2051382_2053028.
- Fumarate [cytosol] + mql7 [extracellular space] ⇌ Succinate [cytosol] + Menaquinone 7 [extracellular space]. succinate dehydrogenase (menaquinol 7:0 proton) (EC 1.3.5.1), encoded by NZ_AP017367_1_1812953_1811457.
- Fumarate [cytosol] + methymenaquinol 7 [extracellular space] → Succinate [cytosol] + methylmenaquinone 7 [extracellular space]. succinate dehydrogenase (methylmenaquinol 7: 0proton) (EC 1.3.5.1), encoded by NZ_AP017367_1_1812953_1811457.
- H+ + ATP + CoA + Itaconate ⇌ Phosphate + ADP + Itaconyl-CoA in the cytosol. Itaconate:CoA ligase (ADP-forming) (EC 6.2.1.5), encoded by NZ_AP017367_1_2642024_2642890. KEGG R02404; MetaNetX MNXR100884.

Genes: NZ_AP017367_1_4465484_4464633, NZ_AP017367_1_1030362_1029211, NZ_AP017367_1_2642024_2642890, NZ_AP017367_1_4654066_4652891, NZ_AP017367_1_504158_505339, NZ_AP017367_1_2435402_2436535, NZ_AP017367_1_2391828_2390440, NZ_AP017367_1_1812953_1811457, NZ_AP017367_1_2051382_2053028

Subsystem: TCA cycle VIII (Chlamydia)